Glutamate metabolism in an organism or community that the file does not name
Subsystem of SRR9205690.asm1 (Gibbons-Lab/2021_microbiome_course_data), a genome-scale metabolic model of an organism or community that the file does not name. It holds 8 reactions and 10 genes.
The model file names no subsystems; reactions are grouped by the subsystem or pathway that their identifiers have in BiGG, VMH, KEGG or MetaCyc, so a group may be only a fragment of its pathway.

reaction | equation | compartment | EC | gene rule | PMID
Glutaminase | L-Glutamine + H2O → L-Glutamate + Ammonium | cytosol | 1.4.1.13, 1.4.7.1, 3.5.1.2, 3.5.1.38, 4.3.3.6, 6.3.4.2, 6.3.5.2, 6.3.5.4, 6.3.5.5 | k141_20_29 or k141_35_43 or k141_35_44 or k141_53_152 or k141_62_473 | -
Glutamate Decarboxylase | L-Glutamate + H+ → 4-Aminobutanoate + CO2 | cytosol | 4.1.1.15 | k141_53_114 | -
Glutamate dehydrogenase  NAD | L-Glutamate + H2O + NAD+ ⇌ 2-Oxoglutarate + H+ + NADH + Ammonium | cytosol | 1.4.1.2, 1.4.1.3, 1.4.1.4 | k141_4_37 | -
Glutamate dehydrogenase (NADP) | L-Glutamate + H2O + NADP+ ⇌ 2-Oxoglutarate + H+ + NADPH + Ammonium | cytosol | 1.4.1.13, 1.4.1.3, 1.4.1.4 | k141_35_212 or k141_4_37 or k141_62_473 | -
Glutamate synthase  NADH2 | 2-Oxoglutarate + L-Glutamine + H+ + NADH → 2 L-Glutamate + NAD+ | cytosol | 1.4.1.14 | k141_35_157 or k141_62_473 | -
Glutamate synthase (NADPH) | 2-Oxoglutarate + L-Glutamine + H+ + NADPH → 2 L-Glutamate + NADP+ | cytosol | 1.4.1.13 | k141_35_157 or k141_62_473 | -
Glutaminase | L-Glutamine + H2O → L-Glutamate + Ammonium | periplasm | 1.4.1.13, 1.4.7.1, 3.5.1.2, 3.5.1.38, 4.3.3.6, 6.3.4.2, 6.3.5.2, 6.3.5.4, 6.3.5.5 | k141_43_23 | -
UDP N acetylglucosamine diphosphorylase | N-Acetyl-D-glucosamine 1-phosphate + H+ + UTP ⇌ Diphosphate + UDP-N-acetyl-D-galactosamine | cytosol | 2.7.7.23 | - | -

Genes: k141_53_114, k141_4_37, k141_35_212, k141_62_473, k141_20_29, k141_35_43, k141_35_44, k141_53_152, k141_43_23, k141_35_157